AGORA2 Cutibacterium acnes HL067PA1: Starch and sucrose metabolism
Organism: Cutibacterium acnes HL067PA1
17 reactions and 23 genes.

1. 1,4-beta-D-Glucan glucohydrolase (BGLA), EC 3.2.1.21
   cellobiose + H2O -> 2 D-glucose  (cytosol)
   Genes: HMPREF9608_RS08190 or (HMPREF9608_RS07995 or WP_002517802.1)
   MetaNetX MNXR6106

2. beta-glucosidase (methyl-alpha-D-glucoside) (MADGBG), EC 3.2.1.21
   H2O + alpha-Methyl-D-glucoside <-> D-glucose + methanol  (cytosol)
   Genes: HMPREF9608_RS08190
   MetaNetX MNXR94312

3. beta-glucosidase (MBDGBG), EC 3.2.1.21
   H2O + beta-Methylglucoside <-> D-glucose + methanol  (cytosol)
   Genes: HMPREF9608_RS08190
   MetaNetX MNXR94313

4. Maltose phosphorylase (MLTP4), EC 2.4.1.8
   Maltose + phosphate <-> beta D-Glucose 1-phosphate + D-glucose  (cytosol)
   Genes: HMPREF9608_RS07615 and HMPREF9608_RS07615
   MetaNetX MNXR93724

5. alpha,alpha-Trehalose:orthophosphate beta-D-glucosyltransferase (TREGLUDR2), EC 2.4.1.64
   phosphate + Trehalose <-> beta D-Glucose 1-phosphate + D-glucose  (cytosol)
   Genes: HMPREF9608_RS07615 and HMPREF9608_RS07615
   MetaNetX MNXR93767

6. Sucrose:sucrose 1F-beta-D-fructosyltransferase (S1FBFRCTSLT)
   2 Sucrose <-> 1F-beta-D-Fructosylsucrose + D-glucose  (cytosol)
   Genes: HMPREF9608_RS01305 or WP_002517652.1

7. glycogen phosphorylase (GLCP)
   Glycogen + phosphate -> D-Glucose 1-phosphate  (cytosol)
   Genes: WP_032508670.1 or HMPREF9608_RS03840
   MetaNetX MNXR93939

8. 3 phospho D glyceroyl phosphate alpha D glucose 1 phosphate 6 phosphotransferase (G16BPS)
   3-Phospho-D-glyceroyl phosphate + D-Glucose 1-phosphate <-> 3-Phospho-D-glycerate + Alpha-D-Glucose 1,6-bisphosphate  (cytosol)
   Genes: WP_002519750.1 or WP_032500014.1 or HMPREF9608_RS03905
   MetaNetX MNXR33785

9. alpha,alpha-trehalose-phosphate synthase (UDP-forming) (TRE6PS), EC 2.4.1.15
   D-Glucose 6-phosphate + UDPglucose -> H+ + alpha,alpha-Trehalose 6-phosphate + UDP  (cytosol)
   Genes: HMPREF9608_RS08340
   MetaNetX MNXR69996

10. trehalose-phosphatase (TRE6PP), EC 3.1.3.12
   H2O + alpha,alpha-Trehalose 6-phosphate -> phosphate + Trehalose  (cytosol)
   Genes: HMPREF9608_RS08335
   MetaNetX MNXR5121

11. maltose trehalose isomerase (MTI), EC 5.4.99.16
   Trehalose <-> Maltose  (cytosol)
   Genes: (WP_002523988.1 or HMPREF9608_RS07590) or (WP_002515157.1 or HMPREF9608_RS10015)
   MetaNetX MNXR3648

12. Amylomaltase (maltotriose) (AMALT1), EC 2.4.1.25
   Maltose + maltotriose -> D-glucose + Maltotetraose  (cytosol)
   Genes: HMPREF9608_RS01315
   MetaNetX MNXR94163

13. Amylomaltase (maltotetraose) (AMALT2), EC 2.4.1.25
   Maltose + Maltotetraose -> D-glucose + maltopentaose  (cytosol)
   Genes: HMPREF9608_RS01315
   MetaNetX MNXR94164

14. Amylomaltase (maltopentaose) (AMALT3), EC 2.4.1.25
   Maltose + maltopentaose -> D-glucose + Maltohexaose  (cytosol)
   Genes: HMPREF9608_RS01315
   MetaNetX MNXR94165

15. Amylomaltase (maltohexaose) (AMALT4), EC 2.4.1.25
   Maltose + Maltohexaose -> D-glucose + maltoheptaose  (cytosol)
   Genes: HMPREF9608_RS01315
   MetaNetX MNXR94166

16. Alpha-Glucosidase (MALT), EC 3.2.1.20
   H2O + Maltose -> 2 D-glucose  (cytosol)
   Genes: HMPREF9608_RS03360 or (HMPREF9608_RS02250 or WP_002546371.1)
   KEGG R00028; MetaNetX MNXR101350

17. Alpha, Alpha-Trehalase (TREH), EC 3.2.1.28
   H2O + Trehalose -> 2 D-glucose  (cytosol)
   Genes: WP_002518535.1 or HMPREF9608_RS03365
   KEGG R06103; MetaNetX MNXR95163

Genes: HMPREF9608_RS01315, HMPREF9608_RS08190, HMPREF9608_RS07995, WP_002517802.1, WP_002519750.1, WP_032500014.1, HMPREF9608_RS03905, WP_032508670.1, HMPREF9608_RS03840, HMPREF9608_RS03360, HMPREF9608_RS02250, WP_002546371.1, HMPREF9608_RS07615, WP_002523988.1, HMPREF9608_RS07590, WP_002515157.1, HMPREF9608_RS10015, HMPREF9608_RS01305, WP_002517652.1, HMPREF9608_RS08335, HMPREF9608_RS08340, WP_002518535.1, HMPREF9608_RS03365